Pathway: Pentose phosphate pathway - Campylobacter fetus subsp. fetus 04/554
KEGG pathway cft00030
Organism: Campylobacter fetus subsp. fetus 04/554 (Prokaryotes > Bacteria > Campylobacterota > Campylobacter)
Genes are placed on KEGG's reference pathway by orthology. The organism may not use every step.
Class: Metabolism > Carbohydrate metabolism

## Pentose phosphate pathway, non-oxidative phase, fructose-6P => ribose-5P (module M00007, complete in this genome)
(1) D-Fructose 6-phosphate + D-Glyceraldehyde 3-phosphate <=> D-Erythrose 4-phosphate + D-Xylulose 5-phosphate (R01067, EC 2.2.1.1). Catalysed by transketolase: tkt (CFF04554_0069), CFF04554_1597, CFF04554_1598.
(2) D-Erythrose 4-phosphate + D-Fructose 6-phosphate <=> Sedoheptulose 7-phosphate + D-Glyceraldehyde 3-phosphate. Sedoheptulose 7-phosphate + D-Glyceraldehyde 3-phosphate <=> D-Erythrose 4-phosphate + D-Fructose 6-phosphate (R08575, EC 2.2.1.2). Catalysed by transaldolase: tal (CFF04554_0334).
(3) Sedoheptulose 7-phosphate + D-Glyceraldehyde 3-phosphate <=> D-Ribose 5-phosphate + D-Xylulose 5-phosphate (R01641, EC 2.2.1.1). Catalysed by transketolase: tkt, CFF04554_1597, CFF04554_1598.
(4) D-Xylulose 5-phosphate <=> D-Ribulose 5-phosphate. D-Ribulose 5-phosphate <=> D-Xylulose 5-phosphate (R01529, EC 5.1.3.1). Catalysed by ribulose-phosphate 3-epimerase: rpe (CFF04554_0867).
(5) D-Ribulose 5-phosphate <=> D-Ribose 5-phosphate. D-Ribose 5-phosphate <=> D-Ribulose 5-phosphate (R01056, EC 5.3.1.6). Catalysed by ribose 5-phosphate isomerase B: rpiB (CFF04554_1198).

## Pentose phosphate pathway (Pentose phosphate cycle) (module M00004, partly present)
(1) beta-D-Glucose 6-phosphate => D-Glucono-1,5-lactone 6-phosphate. Reaction R02736 or R10907. No gene is listed for this step.
(2) D-Glucono-1,5-lactone 6-phosphate => 6-Phospho-D-gluconate. Reaction R02035. No gene is listed for this step.
(3) 6-Phospho-D-gluconate => D-Ribulose 5-phosphate. Reaction R01528 or R10221. No gene is listed for this step.
(4) D-Ribulose 5-phosphate <=> D-Xylulose 5-phosphate. Reaction R01529 (rpe), as in step 4 of module M00007.
(5) From the product of step 3: D-Ribulose 5-phosphate <=> D-Ribose 5-phosphate. Reaction R01056 (rpiB), as in step 5 of module M00007.
(6) D-Ribose 5-phosphate + D-Xylulose 5-phosphate <=> Sedoheptulose 7-phosphate + D-Glyceraldehyde 3-phosphate. Reaction R01641 (tkt, CFF04554_1597, CFF04554_1598), as in step 3 of module M00007.
(7) Sedoheptulose 7-phosphate + D-Glyceraldehyde 3-phosphate <=> D-Erythrose 4-phosphate + D-Fructose 6-phosphate. Reaction R08575 (tal), as in step 2 of module M00007.
(8) D-Erythrose 4-phosphate + D-Xylulose 5-phosphate <=> D-Fructose 6-phosphate + D-Glyceraldehyde 3-phosphate. Reaction R01067 (tkt, CFF04554_1597, CFF04554_1598), as in step 1 of module M00007.
(9) D-Fructose 6-phosphate <=> alpha-D-Glucose 6-phosphate. alpha-D-Glucose 6-phosphate <=> D-Fructose 6-phosphate (R13199, EC 5.3.1.9). Catalysed by glucose-6-phosphate isomerase: pgi (CFF04554_0079).
(10) alpha-D-Glucose 6-phosphate <=> beta-D-Glucose 6-phosphate (R02739, EC 5.3.1.9). Catalysed by glucose-6-phosphate isomerase: pgi.

## Further reactions
D-Fructose 1,6-bisphosphate <=> D-Glyceraldehyde 3-phosphate. D-Fructose 1,6-bisphosphate <=> Glycerone phosphate + D-Glyceraldehyde 3-phosphate (R01068, EC 4.1.2.13). Catalysed by fructose-bisphosphate aldolase, class II: fbaA (CFF04554_0507).
D-Ribose 5-phosphate <=> 5-Phospho-alpha-D-ribose 1-diphosphate. ATP + D-Ribose 5-phosphate <=> AMP + 5-Phospho-alpha-D-ribose 1-diphosphate (R01049, EC 2.7.6.1). Catalysed by ribose-phosphate pyrophosphokinase: prs (CFF04554_1489).
D-Fructose 1,6-bisphosphate => D-Fructose 6-phosphate. D-Fructose 1,6-bisphosphate + H2O <=> D-Fructose 6-phosphate + Orthophosphate (R00762, EC 3.1.3.11). Catalysed by fructose-1,6-bisphosphatase I: fbp (CFF04554_0800).
alpha-D-Glucose 6-phosphate <=> beta-D-Fructose 6-phosphate (R02740, EC 5.3.1.9). Catalysed by glucose-6-phosphate isomerase: pgi.
alpha-D-Ribose 1-phosphate <=> D-Ribose 5-phosphate (R01057, EC 5.4.2.2). Catalysed by phosphomannomutase / phosphoglucomutase: CFF04554_0103.

## Modules complete in this genome
PRPP biosynthesis, ribose-5P => PRPP (M00005)
Pentose phosphate pathway, non-oxidative phase, fructose-6P => ribose-5P (M00007)
